ROS detoxification in Acinetobacter baumannii IS 123
Subsystem of AGORA2 Acinetobacter baumannii IS 123, a genome-scale metabolic model of Acinetobacter baumannii IS 123, version 2.01. It holds 3 reactions and 8 genes.

1. Superoxide Dismutase (SPODM), EC 1.15.1.1
   2 H+ + 2 superoxide -> Hydrogen peroxide + O2  (cytosol)
   Genes: ACINIS123_RS23710 or ACINIS123_RS14705
   KEGG R00275; MetaNetX MNXR104498

2. hydrogen peroxide reductase (thioredoxin) (THIORDXi), EC 1.11.1.7
   Hydrogen peroxide + Reduced thioredoxin -> 2 H2O + Oxidized thioredoxin  (cytosol)
   Genes: ACINIS123_RS08610 or ACINIS123_RS13840
   MetaNetX MNXR84323

3. Hydrogen-Peroxide:Hydrogen-Peroxide Oxidoreductase Ec:1.11.1.6 (r0010)
   2 Hydrogen peroxide -> 2 H2O + O2  (cytosol)
   Genes: ACINIS123_RS07585 or ACINIS123_RS07080 or ACINIS123_RS16880 or ACINIS123_RS17210
   MetaNetX MNXR1045

Genes: ACINIS123_RS23710, ACINIS123_RS14705, ACINIS123_RS08610, ACINIS123_RS13840, ACINIS123_RS07585, ACINIS123_RS07080, ACINIS123_RS16880, ACINIS123_RS17210